Pentose phosphate pathway in Streptococcus mutans ATCC 25175
Subsystem of AGORA2 Streptococcus mutans ATCC 25175, a genome-scale metabolic model of Streptococcus mutans ATCC 25175, version 2.01. It holds 13 reactions and 11 genes.

- alpha-D-Ribose 1-phosphate <-> alpha-D-Ribose 5-phosphate in the cytosol. Phosphopentomutase (EC 5.4.2.-, 5.4.2.2, 5.4.2.7), encoded by g.31498.CDS.1723.
- ATP + alpha-D-Ribose 5-phosphate <-> AMP + H+ + 5-Phospho-alpha-D-ribose 1-diphosphate in the cytosol. Phosphoribosylpyrophosphate Synthetase (EC 2.7.6.1), encoded by g.31498.CDS.908 or g.31498.CDS.778.
- alpha-D-Ribose 5-phosphate <-> D-ribulose 5-phosphate(2-) in the cytosol. Ribose-5-Phosphate Isomerase (EC 5.3.1.6), encoded by 1257041.3.peg.1101.
- D-ribulose 5-phosphate(2-) <-> D-xylulose 5-phosphate(2-) in the cytosol. Ribulose 5-Phosphate 3-Epimerase (EC 5.1.3.1), encoded by g.31498.CDS.151 or g.31498.CDS.1074.
- alpha-D-Ribose 5-phosphate + D-xylulose 5-phosphate(2-) <-> Glyceraldehyde 3-phosphate + Sedoheptulose 7-phosphate in the cytosol. Transketolase (EC 2.2.1.1), encoded by 1257041.3.peg.254.
- 2-deoxy-D-ribose 5-phosphate(2-) <-> Acetaldehyde + Glyceraldehyde 3-phosphate in the cytosol. 2-Deoxy-D-ribose-5-phosphate acetaldehyde-lyase (EC 4.1.2.4), encoded by g.31498.CDS.1421.
- Glyceraldehyde 3-phosphate + Sedoheptulose 7-phosphate <-> D-Erythrose 4-phosphate + D-Fructose 6-phosphate in the cytosol. Transaldolase (EC 2.2.1.2), encoded by 1257041.3.peg.437.
- Sedoheptulose 1,7-bisphosphate <-> Dihydroxyacetone phosphate + D-Erythrose 4-phosphate in the cytosol. Sedoheptulose 1,7-bisphosphate D-glyceraldehyde-3-phosphate-lyase (EC 4.1.2.13), encoded by g.31498.CDS.352.
- D-Erythrose 4-phosphate + D-xylulose 5-phosphate(2-) <-> D-Fructose 6-phosphate + Glyceraldehyde 3-phosphate in the cytosol. Transketolase (EC 2.2.1.1), encoded by 1257041.3.peg.254.
- ATP + Sedoheptulose 7-phosphate -> ADP + H+ + Sedoheptulose 1,7-bisphosphate in the cytosol. ATPSedoheptulose 7-phosphate 1-phosphotransferase (EC 2.7.1.11), encoded by g.31498.CDS.1302.
- NAD+ + xylitol <-> H+ + NADH + D-xylulose in the cytosol. Xylitol Dehydrogenase (D-Xyulose-Forming) (EC 1.1.1.9), no gene assigned.
- ATP + D-xylulose -> ADP + H+ + D-xylulose 5-phosphate(2-) in the cytosol. Xylulokinase (EC 2.7.1.17), no gene assigned.
- 2-Deoxy-D-ribose 1-phosphate <-> 2-deoxy-D-ribose 5-phosphate(2-) in the cytosol. 2-Deoxy-D-Ribose 1-Phosphate 1, 5-Phosphomutase Ec:5.4.2.7, encoded by g.31498.CDS.1723.